# Lipoic acid metabolism - Streptomyces sp. ICC4
KEGG pathway stic00785
Organism: Streptomyces sp. ICC4 (Prokaryotes > Bacteria > Actinomycetota > Streptomyces)
Projected from a reference pathway through KEGG orthologs, so not all of it need apply to this organism.
Only part of this genome's gene assignments is listed here.
Class: Metabolism > Metabolism of cofactors and vitamins

Pyruvate oxidation, pyruvate => acetyl-CoA (module M00307, complete in this genome)
Step 1: Pyruvate + Thiamin diphosphate => 2-(alpha-Hydroxyethyl)thiamine diphosphate. Pyruvate + Thiamin diphosphate <=> 2-(alpha-Hydroxyethyl)thiamine diphosphate + CO2 (R00014, EC 1.2.4.1). Catalysed by pyruvate dehydrogenase E1 component: aceE (DRB89_00550), aceE (DRB89_10640).
Step 2: 2-(alpha-Hydroxyethyl)thiamine diphosphate + Enzyme N6-(lipoyl)lysine <=> [Dihydrolipoyllysine-residue acetyltransferase] S-acetyldihydrolipoyllysine + Thiamin diphosphate (R03270, EC 1.2.4.1). Catalysed by pyruvate dehydrogenase E1 component: aceE.
Step 3: [Dihydrolipoyllysine-residue acetyltransferase] S-acetyldihydrolipoyllysine => Acetyl-CoA + Enzyme N6-(dihydrolipoyl)lysine. Acetyl-CoA + Enzyme N6-(dihydrolipoyl)lysine <=> CoA + [Dihydrolipoyllysine-residue acetyltransferase] S-acetyldihydrolipoyllysine (R02569, EC 2.3.1.12). Catalysed by pyruvate dehydrogenase E2 component (dihydrolipoyllysine-residue acetyltransferase): sucB (DRB89_10630).
Alternative to steps 1-3: Pyruvate => Acetyl-CoA. Pyruvate + CoA + NAD+ <=> Acetyl-CoA + CO2 + NADH + H+ (R00209, EC 1.2.1.104). Catalysed by pyruvate dehydrogenase E1 component: aceE; dihydrolipoyl dehydrogenase: lpdA (DRB89_10625); pyruvate dehydrogenase E2 component (dihydrolipoyllysine-residue acetyltransferase): sucB.
Step 4: Enzyme N6-(dihydrolipoyl)lysine <=> Enzyme N6-(lipoyl)lysine. Enzyme N6-(dihydrolipoyl)lysine + NAD+ <=> Enzyme N6-(lipoyl)lysine + NADH + H+ (R07618, EC 1.8.1.4). Catalysed by dihydrolipoyl dehydrogenase: lpdA.

Lipoic acid biosynthesis, plants and bacteria, octanoyl-ACP => dihydrolipoyl-E2/H (module M00881, complete in this genome)
Step 1: Octanoyl-[acp] => [Lipoyl-carrier protein E2]-N6-octanoyl-L-lysine. Octanoyl-[acp] + Lipoyl-carrier protein E2 <=> [Lipoyl-carrier protein E2]-N6-octanoyl-L-lysine + Acyl-carrier protein (R12427, EC 2.3.1.181). Catalysed by lipoyl(octanoyl) transferase: DRB89_10690.
Step 2: [Lipoyl-carrier protein E2]-N6-octanoyl-L-lysine => Enzyme N6-(dihydrolipoyl)lysine. [Lipoyl-carrier protein E2]-N6-octanoyl-L-lysine + [Fe-S] cluster scaffold protein carrying a [4Fe-4S]2+ cluster + 2 S-Adenosyl-L-methionine + 2 Reduced [2Fe-2S] ferredoxin + 8 H+ <=> Enzyme N6-(dihydrolipoyl)lysine + [Fe-S] cluster scaffold protein + 2 Hydrogen sulfide + 4 Fe2+ + 2 L-Methionine + 2 5'-Deoxyadenosine + 2 Oxidized [2Fe-2S] ferredoxin (R12423, EC 2.8.1.8). Catalysed by lipoyl synthase: lipA (DRB89_10685).
Step 3: From the substrate of step 1: Octanoyl-[acp] => [Glycine cleavage system H]-N6-octanoyl-L-lysine. Octanoyl-[acp] + Glycine cleavage system H <=> [Glycine cleavage system H]-N6-octanoyl-L-lysine + Acyl-carrier protein (R12428, EC 2.3.1.181). Catalysed by lipoyl(octanoyl) transferase: DRB89_10690.
Step 4: [Glycine cleavage system H]-N6-octanoyl-L-lysine => Dihydrolipoylprotein. [Glycine cleavage system H]-N6-octanoyl-L-lysine + [Fe-S] cluster scaffold protein carrying a [4Fe-4S]2+ cluster + 2 S-Adenosyl-L-methionine + 2 Reduced [2Fe-2S] ferredoxin + 8 H+ <=> Dihydrolipoylprotein + [Fe-S] cluster scaffold protein + 2 Hydrogen sulfide + 4 Fe2+ + 2 L-Methionine + 2 5'-Deoxyadenosine + 2 Oxidized [2Fe-2S] ferredoxin (R12424, EC 2.8.1.8). Catalysed by lipoyl synthase: lipA.

Glycine cleavage system (module M00621, complete in this genome)
Step 1: Glycine + Lipoylprotein <=> [Protein]-S8-aminomethyldihydrolipoyllysine + CO2 (R03425, EC 1.4.4.2). Catalysed by glycine cleavage system P protein (glycine dehydrogenase): DRB89_38680.
Step 2: [Protein]-S8-aminomethyldihydrolipoyllysine + Tetrahydrofolate <=> Dihydrolipoylprotein + 5,10-Methylenetetrahydrofolate + Ammonia (R04125, EC 2.1.2.10). Catalysed by glycine cleavage system T protein (aminomethyltransferase): gcvT (DRB89_09205).
Step 3: Dihydrolipoylprotein <=> Lipoylprotein. Dihydrolipoylprotein + NAD+ <=> Lipoylprotein + NADH + H+ (R03815, EC 1.8.1.4). Catalysed by dihydrolipoyl dehydrogenase: lpdA.
Step 4: From the substrate of step 2: Glycine + Tetrahydrofolate => Ammonia + 5,10-Methylenetetrahydrofolate. Glycine + Tetrahydrofolate + NAD+ <=> 5,10-Methylenetetrahydrofolate + Ammonia + CO2 + NADH + H+ (R01221, EC 1.4.1.27). Catalysed by glycine cleavage system P protein (glycine dehydrogenase): DRB89_38680; dihydrolipoyl dehydrogenase: lpdA; glycine cleavage system T protein (aminomethyltransferase): gcvT; glycine cleavage system H protein: gcvH (DRB89_09200).

Further reactions
Links Enzyme N6-(dihydrolipoyl)lysine + 2-Methylpropanoyl-CoA and [Dihydrolipoyllysine-residue (2-methylpropanoyl)transferase] S-(2-methylpropanoyl)dihydrolipoyllysine. 2-Methylpropanoyl-CoA + Enzyme N6-(dihydrolipoyl)lysine <=> CoA + [Dihydrolipoyllysine-residue (2-methylpropanoyl)transferase] S-(2-methylpropanoyl)dihydrolipoyllysine (R02662, EC 2.3.1.168). Catalysed by 2-oxoisovalerate dehydrogenase E2 component (dihydrolipoyl transacylase): DRB89_18010, DRB89_18090.
Links Enzyme N6-(dihydrolipoyl)lysine + (S)-2-Methylbutanoyl-CoA and [Dihydrolipoyllysine-residue (2-methylpropanoyl)transferase] S-(2-methylbutanoyl)dihydrolipoyllysine. (S)-2-Methylbutanoyl-CoA + Enzyme N6-(dihydrolipoyl)lysine <=> CoA + [Dihydrolipoyllysine-residue (2-methylpropanoyl)transferase] S-(2-methylbutanoyl)dihydrolipoyllysine (R03174, EC 2.3.1.168). Catalysed by 2-oxoisovalerate dehydrogenase E2 component (dihydrolipoyl transacylase): DRB89_18010, DRB89_18090.
Links Enzyme N6-(dihydrolipoyl)lysine + 3-Methylbutanoyl-CoA and [Dihydrolipoyllysine-residue (2-methylpropanoyl)transferase] S-(3-methylbutanoyl)dihydrolipoyllysine. 3-Methylbutanoyl-CoA + Enzyme N6-(dihydrolipoyl)lysine <=> CoA + [Dihydrolipoyllysine-residue (2-methylpropanoyl)transferase] S-(3-methylbutanoyl)dihydrolipoyllysine (R04097, EC 2.3.1.168). Catalysed by 2-oxoisovalerate dehydrogenase E2 component (dihydrolipoyl transacylase): DRB89_18010, DRB89_18090.
2-Oxoglutarate + Thiamin diphosphate => 3-Carboxy-1-hydroxypropyl-ThPP. 2-Oxoglutarate + Thiamin diphosphate <=> 3-Carboxy-1-hydroxypropyl-ThPP + CO2 (R00621, EC 1.2.4.2). Catalysed by multifunctional 2-oxoglutarate metabolism enzyme: kgd (DRB89_22595).
3-Carboxy-1-hydroxypropyl-ThPP + Enzyme N6-(lipoyl)lysine <=> [Dihydrolipoyllysine-residue succinyltransferase] S-succinyldihydrolipoyllysine + Thiamin diphosphate (R03316, EC 1.2.4.2). Catalysed by multifunctional 2-oxoglutarate metabolism enzyme: kgd.
Links Thiamin diphosphate + 3-Methyl-2-oxobutanoic acid and 2-Methyl-1-hydroxypropyl-ThPP. 3-Methyl-2-oxobutanoic acid + Thiamin diphosphate <=> 2-Methyl-1-hydroxypropyl-ThPP + CO2 (R07599, EC 1.2.4.4). Catalysed by 2-oxoisovalerate dehydrogenase E1 component subunit alpha: pdhA (DRB89_18000), pdhA (DRB89_18080); 2-oxoisovalerate dehydrogenase E1 component subunit beta: DRB89_18005, DRB89_18085.
Links 2-Methyl-1-hydroxypropyl-ThPP + Enzyme N6-(lipoyl)lysine and Thiamin diphosphate + [Dihydrolipoyllysine-residue (2-methylpropanoyl)transferase] S-(2-methylpropanoyl)dihydrolipoyllysine. 2-Methyl-1-hydroxypropyl-ThPP + Enzyme N6-(lipoyl)lysine <=> [Dihydrolipoyllysine-residue (2-methylpropanoyl)transferase] S-(2-methylpropanoyl)dihydrolipoyllysine + Thiamin diphosphate (R07600, EC 1.2.4.4). Catalysed by 2-oxoisovalerate dehydrogenase E1 component subunit alpha: pdhA; 2-oxoisovalerate dehydrogenase E1 component subunit beta: DRB89_18005, DRB89_18085.
Links Thiamin diphosphate + 4-Methyl-2-oxopentanoate and 3-Methyl-1-hydroxybutyl-ThPP. 4-Methyl-2-oxopentanoate + Thiamin diphosphate <=> 3-Methyl-1-hydroxybutyl-ThPP + CO2 (R07601, EC 1.2.4.4). Catalysed by 2-oxoisovalerate dehydrogenase E1 component subunit alpha: pdhA; 2-oxoisovalerate dehydrogenase E1 component subunit beta: DRB89_18005, DRB89_18085.
Links 3-Methyl-1-hydroxybutyl-ThPP + Enzyme N6-(lipoyl)lysine and Thiamin diphosphate + [Dihydrolipoyllysine-residue (2-methylpropanoyl)transferase] S-(3-methylbutanoyl)dihydrolipoyllysine. 3-Methyl-1-hydroxybutyl-ThPP + Enzyme N6-(lipoyl)lysine <=> [Dihydrolipoyllysine-residue (2-methylpropanoyl)transferase] S-(3-methylbutanoyl)dihydrolipoyllysine + Thiamin diphosphate (R07602, EC 1.2.4.4). Catalysed by 2-oxoisovalerate dehydrogenase E1 component subunit alpha: pdhA; 2-oxoisovalerate dehydrogenase E1 component subunit beta: DRB89_18005, DRB89_18085.
Links Thiamin diphosphate + (S)-3-Methyl-2-oxopentanoic acid and 2-Methyl-1-hydroxybutyl-ThPP. (S)-3-Methyl-2-oxopentanoic acid + Thiamin diphosphate <=> 2-Methyl-1-hydroxybutyl-ThPP + CO2 (R07603, EC 1.2.4.4). Catalysed by 2-oxoisovalerate dehydrogenase E1 component subunit alpha: pdhA; 2-oxoisovalerate dehydrogenase E1 component subunit beta: DRB89_18005, DRB89_18085.
Links 2-Methyl-1-hydroxybutyl-ThPP + Enzyme N6-(lipoyl)lysine and Thiamin diphosphate + [Dihydrolipoyllysine-residue (2-methylpropanoyl)transferase] S-(2-methylbutanoyl)dihydrolipoyllysine. 2-Methyl-1-hydroxybutyl-ThPP + Enzyme N6-(lipoyl)lysine <=> [Dihydrolipoyllysine-residue (2-methylpropanoyl)transferase] S-(2-methylbutanoyl)dihydrolipoyllysine + Thiamin diphosphate (R07604, EC 1.2.4.4). Catalysed by 2-oxoisovalerate dehydrogenase E1 component subunit alpha: pdhA; 2-oxoisovalerate dehydrogenase E1 component subunit beta: DRB89_18005, DRB89_18085.
[Dihydrolipoyllysine-residue succinyltransferase] S-succinyldihydrolipoyllysine => Succinyl-CoA + Enzyme N6-(dihydrolipoyl)lysine. Succinyl-CoA + Enzyme N6-(dihydrolipoyl)lysine <=> CoA + [Dihydrolipoyllysine-residue succinyltransferase] S-succinyldihydrolipoyllysine (R02570, EC 2.3.1.61). Catalysed by multifunctional 2-oxoglutarate metabolism enzyme: kgd.

Modules complete in this genome
Glycine cleavage system (M00621)
Pyruvate oxidation, pyruvate => acetyl-CoA (M00307)
Lipoic acid biosynthesis, plants and bacteria, octanoyl-ACP => dihydrolipoyl-E2/H (M00881)
